map00310 in Lactiplantibacillus plantarum WCFS1
Subsystem of LPL_AU3 (Devlin-Moyer/macaw), a genome-scale metabolic model of Lactiplantibacillus plantarum WCFS1. It holds 12 reactions and 8 genes.

1. Aldehyde dehydrogenase (indole-3-acetaldehyde, NAD), EC 1.2.1.3
   H2O + Nicotinamide adenine dinucleotide + Indole 3 acetaldehyde C10H9NO => Indole 3 acetate C10H8NO2 + 2 H+ + Nicotinamide adenine dinucleotide - reduced  (cytosol)
   Genes: lp_0047

2. N4 AcetylaminobutanalNAD oxidoreductase, EC 1.2.1.3
   Nicotinamide adenine dinucleotide + H2O + N4 Acetylaminobutanal C6H11NO2 => 4 Acetamidobutanoate C6H10NO3 + 2 H+ + Nicotinamide adenine dinucleotide - reduced  (cytosol)
   Genes: lp_0047

3. Aminobutyraldehyde dehydrogenase, EC 1.2.1.-, 1.2.1.19, 1.2.1.3
   4-Aminobutanal + H2O + Nicotinamide adenine dinucleotide => 2 H+ + 4-Aminobutanoate + Nicotinamide adenine dinucleotide - reduced  (cytosol)
   Genes: (lp_0047) or (lp_3092)

4. 2 Oxoadipatelipoamde 2 oxidoreductase decarboxylating and acceptor succinylating, EC 1.2.4.2
   H+ + 2 Oxoadipate C6H6O5 + Lipoamide C8H15NOS2 => CO2 + S-Glutaryldihydrolipoamide  (cytosol)
   Genes: lp_2152

5. Imidazole acetaldeyde dehydrogenase, EC 1.2.1.3
   Imidazole-4-acetaldehyde + Nicotinamide adenine dinucleotide + H2O => Nicotinamide adenine dinucleotide - reduced + Imidazole-4-acetate + 2 H+  (cytosol)
   Genes: lp_0047

6. L PipecolateNADP 2 oxidoreductase, EC 1.5.1.1, 1.5.1.21, 1.5.1.25
   H+ + Nicotinamide adenine dinucleotide phosphate - reduced + Delta1-Piperideine-2-carboxylate => Nicotinamide adenine dinucleotide phosphate + L-pipecolic acid; piperidine-2-carboxylic acid  (cytosol)
   Genes: (lp_1082) or (lp_3150)

7. Oxoglutarate dehydrogenase (dihydrolipoamide S-succinyltransferase), EC 2.3.1.61
   Coenzyme A + S Succinyldihydrolipoamide C12H20NO4S2 <=> Succinyl-CoA + Dihydrolipoamide C8H17NOS2  (cytosol)
   Genes: lp_2152

8. D-Glyceraldehyde dehydrogenase, EC 1.2.1.3
   H2O + Nicotinamide adenine dinucleotide + D-Glyceraldehyde <=> 2 H+ + Nicotinamide adenine dinucleotide - reduced + (R)-Glycerate  (cytosol)
   Genes: (lp_0047) or (lp_3092)

9. 3-hydroxyisobutyrate dehydrogenase, EC 1.1.1.35
   Nicotinamide adenine dinucleotide + 3-Hydroxy-2-methylpropanoate => (S)-Methylmalonate semialdehyde + H+ + Nicotinamide adenine dinucleotide - reduced  (cytosol)
   Genes: lp_2548

10. 5-aminopentanoate:2-oxoglutarate aminotransferase, EC 2.6.1.48
   5-Aminopentanoate + 2-Oxoglutarate <=> L-Glutamate + 5-Oxopentanoate  (cytosol)
   Genes: lp_1721

11. Glutarate-semialdehyde:NAD+ oxidoreductase, EC 1.2.1.20
   H2O + Nicotinamide adenine dinucleotide + 5-Oxopentanoate <=> Nicotinamide adenine dinucleotide - reduced + 2 H+ + Glutarate  (cytosol)
   Genes: lp_3092

12. Acyl-CoA dehydrogenase (butanoyl-CoA), EC 1.3.1.44, 1.3.1.9, 1.3.99.2
   H+ + Crotonoyl-CoA + Nicotinamide adenine dinucleotide - reduced <=> Butanoyl-CoA + Nicotinamide adenine dinucleotide  (cytosol)
   Genes: lp_0163

Genes: lp_0047, lp_3092, lp_2152, lp_1082, lp_3150, lp_2548, lp_1721, lp_0163